blankName (saracardoso/Metabolic_Models): Protein degradation
Organism: Homo sapiens
35 reactions and 21 genes.

1. MAR05258
   albumin + 608 ATP + 1216 H2O -> 608 ADP + 63 alanine + 27 arginine + 17 asparagine + 36 aspartate + 35 cysteine + 62 glutamate + 20 glutamine + 13 glycine + 619 H+ + 16 histidine + 9 isoleucine + 64 leucine + 60 lysine + 7 methionine + 35 phenylalanine + 608 Pi + 24 proline + 28 serine + 29 threonine + 2 tryptophan + 19 tyrosine + 43 valine  (cytosol)
   Genes: ALB Closed in the default model.

2. MAR05259
   albumin [lysosome] + 608 ATP [lysosome] + 1216 H2O [lysosome] -> 608 ADP [lysosome] + 63 alanine [lysosome] + 27 arginine [lysosome] + 17 asparagine [lysosome] + 36 aspartate [lysosome] + 35 cysteine [lysosome] + 62 glutamate [lysosome] + 20 glutamine [lysosome] + 13 glycine [lysosome] + 619 H+ [cytosol] + 16 histidine [lysosome] + 9 isoleucine [lysosome] + 64 leucine [lysosome] + 60 lysine [lysosome] + 7 methionine [lysosome] + 35 phenylalanine [lysosome] + 608 Pi [lysosome] + 24 proline [lysosome] + 28 serine [lysosome] + 29 threonine [lysosome] + 2 tryptophan [lysosome] + 19 tyrosine [lysosome] + 43 valine [lysosome]
   Genes: CTSA or CTSG or LGMN or CTSZ or CTSH or CTSC or CTSD or NAPSA or CTSL or CTSV or CTSK or CTSS or CTSB or TPP1 or CTSW or CTSF or CTSE or CTSO Closed in the default model.

3. MAR05260
   antichymotrypsin + 422 ATP + 844 H2O -> 422 ADP + 34 alanine + 16 arginine + 19 asparagine + 25 aspartate + 3 cysteine + 29 glutamate + 17 glutamine + 16 glycine + 434 H+ + 9 histidine + 20 isoleucine + 59 leucine + 26 lysine + 14 methionine + 25 phenylalanine + 422 Pi + 16 proline + 30 serine + 29 threonine + 3 tryptophan + 9 tyrosine + 24 valine  (cytosol) Closed in the default model.

4. MAR05261
   antichymotrypsin + 422 ATP + 844 H2O -> 422 ADP + 34 alanine + 16 arginine + 19 asparagine + 25 aspartate + 3 cysteine + 29 glutamate + 17 glutamine + 16 glycine + 434 H+ + 9 histidine + 20 isoleucine + 59 leucine + 26 lysine + 14 methionine + 25 phenylalanine + 422 Pi + 16 proline + 30 serine + 29 threonine + 3 tryptophan + 9 tyrosine + 24 valine  (lysosome)
   Genes: CTSA or CTSG or LGMN or CTSZ or CTSH or CTSC or CTSD or NAPSA or CTSL or CTSV or CTSK or CTSS or CTSB or TPP1 or CTSW or CTSF or CTSE or CTSO Closed in the default model.

5. MAR05262
   antitrypsin + 417 ATP + 834 H2O -> 417 ADP + 26 alanine + 7 arginine + 19 asparagine + 24 aspartate + 3 cysteine + 32 glutamate + 18 glutamine + 24 glycine + 432 H+ + 13 histidine + 20 isoleucine + 51 leucine + 34 lysine + 10 methionine + 27 phenylalanine + 417 Pi + 19 proline + 25 serine + 30 threonine + 3 tryptophan + 6 tyrosine + 27 valine  (cytosol) Closed in the default model.

6. MAR05263
   antitrypsin + 417 ATP + 834 H2O -> 417 ADP + 26 alanine + 7 arginine + 19 asparagine + 24 aspartate + 3 cysteine + 32 glutamate + 18 glutamine + 24 glycine + 432 H+ + 13 histidine + 20 isoleucine + 51 leucine + 34 lysine + 10 methionine + 27 phenylalanine + 417 Pi + 19 proline + 25 serine + 30 threonine + 3 tryptophan + 6 tyrosine + 27 valine  (lysosome)
   Genes: CTSA or CTSG or LGMN or CTSZ or CTSH or CTSC or CTSD or NAPSA or CTSL or CTSV or CTSK or CTSS or CTSB or TPP1 or CTSW or CTSF or CTSE or CTSO Closed in the default model.

7. MAR05264
   apoB100 + 4560 ATP + 9120 H2O -> 4560 ADP + 275 alanine + 150 arginine + 247 asparagine + 233 aspartate + 25 cysteine + 298 glutamate + 230 glutamine + 207 glycine + 4584 H+ + 115 histidine + 285 isoleucine + 533 leucine + 357 lysine + 79 methionine + 224 phenylalanine + 4560 Pi + 171 proline + 392 serine + 300 threonine + 37 tryptophan + 151 tyrosine + 252 valine  (cytosol) Closed in the default model.

8. MAR05265
   apoB100 + 4560 ATP + 9120 H2O -> 4560 ADP + 275 alanine + 150 arginine + 247 asparagine + 233 aspartate + 25 cysteine + 298 glutamate + 230 glutamine + 207 glycine + 4584 H+ + 115 histidine + 285 isoleucine + 533 leucine + 357 lysine + 79 methionine + 224 phenylalanine + 4560 Pi + 171 proline + 392 serine + 300 threonine + 37 tryptophan + 151 tyrosine + 252 valine  (lysosome)
   Genes: CTSA or CTSG or LGMN or CTSZ or CTSH or CTSC or CTSD or NAPSA or CTSL or CTSV or CTSK or CTSS or CTSB or TPP1 or CTSW or CTSF or CTSE or CTSO Closed in the default model.

9. MAR05266
   apo-[ACP] + 123 ATP + 246 H2O -> 123 ADP + 11 alanine + 9 arginine + asparagine + 8 aspartate + 2 cysteine + 5 glutamate + 7 glutamine + 6 glycine + 123 H+ + histidine + 4 isoleucine + 20 leucine + 4 lysine + 5 methionine + 3 phenylalanine + 123 Pi + 9 proline + 8 serine + 6 threonine + 4 tyrosine + 11 valine  (cytosol) Closed in the default model.

10. MAR05267
   86 ATP + 172 H2O + mitoApo-[ACP] -> 86 ADP + 3 alanine + arginine + asparagine + 13 aspartate + cysteine + 9 glutamate + 3 glutamine + 3 glycine + 100 H+ + histidine + 8 isoleucine + 10 leucine + 7 lysine + 5 methionine + 3 phenylalanine + 86 Pi + 5 proline + 3 serine + threonine + 4 tyrosine + 6 valine  (mitochondria) Closed in the default model.

11. MAR05268
   apoC1 + 82 ATP + 164 H2O -> 82 ADP + 5 alanine + 4 arginine + asparagine + 4 aspartate + 8 glutamate + 3 glutamine + 3 glycine + 81 H+ + 4 isoleucine + 12 leucine + 9 lysine + 2 methionine + 4 phenylalanine + 82 Pi + 4 proline + 9 serine + 3 threonine + tryptophan + 7 valine  (cytosol) Closed in the default model.

12. MAR05269
   apoC2 + 100 ATP + 200 H2O -> 100 ADP + 7 alanine + 2 arginine + asparagine + 4 aspartate + 8 glutamate + 8 glutamine + 5 glycine + 104 H+ + isoleucine + 15 leucine + 6 lysine + 3 methionine + 4 phenylalanine + 100 Pi + 5 proline + 9 serine + 10 threonine + tryptophan + 5 tyrosine + 7 valine  (cytosol) Closed in the default model.

13. MAR05270
   apoC3 + 98 ATP + 196 H2O -> 98 ADP + 15 alanine + 4 arginine + 7 aspartate + 5 glutamate + 6 glutamine + 3 glycine + 100 H+ + histidine + 11 leucine + 6 lysine + 3 methionine + 4 phenylalanine + 98 Pi + 3 proline + 12 serine + 5 threonine + 3 tryptophan + 2 tyrosine + 9 valine  (cytosol) Closed in the default model.

14. MAR05271
   2673 ATP + fibrinogen + 5346 H2O -> 2673 ADP + 134 alanine + 134 arginine + 138 asparagine + 176 aspartate + 48 cysteine + 186 glutamate + 110 glutamine + 262 glycine + 2747 H+ + 62 histidine + 104 isoleucine + 166 leucine + 154 lysine + 48 methionine + 98 phenylalanine + 2673 Pi + 114 proline + 278 serine + 182 threonine + 60 tryptophan + 98 tyrosine + 122 valine  (cytosol) Closed in the default model.

15. MAR05272
   2673 ATP + fibrinogen + 5346 H2O -> 2673 ADP + 134 alanine + 134 arginine + 138 asparagine + 176 aspartate + 48 cysteine + 186 glutamate + 110 glutamine + 262 glycine + 2747 H+ + 62 histidine + 104 isoleucine + 166 leucine + 154 lysine + 48 methionine + 98 phenylalanine + 2673 Pi + 114 proline + 278 serine + 182 threonine + 60 tryptophan + 98 tyrosine + 122 valine  (lysosome)
   Genes: CTSA or CTSG or LGMN or CTSZ or CTSH or CTSC or CTSD or NAPSA or CTSL or CTSV or CTSK or CTSS or CTSB or TPP1 or CTSW or CTSF or CTSE or CTSO Closed in the default model.

16. MAR05273
   405 ATP + 810 H2O + haptoglobin -> 405 ADP + 30 alanine + 9 arginine + 21 asparagine + 25 aspartate + 12 cysteine + 25 glutamate + 17 glutamine + 31 glycine + 411 H+ + 13 histidine + 18 isoleucine + 31 leucine + 35 lysine + 5 methionine + 8 phenylalanine + 405 Pi + 21 proline + 18 serine + 22 threonine + 8 tryptophan + 21 tyrosine + 36 valine  (cytosol) Closed in the default model.

17. MAR05274
   405 ATP + 810 H2O + haptoglobin -> 405 ADP + 30 alanine + 9 arginine + 21 asparagine + 25 aspartate + 12 cysteine + 25 glutamate + 17 glutamine + 31 glycine + 411 H+ + 13 histidine + 18 isoleucine + 31 leucine + 35 lysine + 5 methionine + 8 phenylalanine + 405 Pi + 21 proline + 18 serine + 22 threonine + 8 tryptophan + 21 tyrosine + 36 valine  (lysosome)
   Genes: CTSA or CTSG or LGMN or CTSZ or CTSH or CTSC or CTSD or NAPSA or CTSL or CTSV or CTSK or CTSS or CTSB or TPP1 or CTSW or CTSF or CTSE or CTSO Closed in the default model.

18. MAR05275
   809 ATP + 1618 H2O + plasminogen -> 809 ADP + 37 alanine + 42 arginine + 40 asparagine + 36 aspartate + 48 cysteine + 56 glutamate + 31 glutamine + 62 glycine + 810 H+ + 24 histidine + 22 isoleucine + 48 leucine + 49 lysine + 11 methionine + 21 phenylalanine + 809 Pi + 69 proline + 56 serine + 61 threonine + 19 tryptophan + 30 tyrosine + 48 valine  (cytosol) Closed in the default model.

19. MAR05276
   809 ATP + 1618 H2O + plasminogen -> 809 ADP + 37 alanine + 42 arginine + 40 asparagine + 36 aspartate + 48 cysteine + 56 glutamate + 31 glutamine + 62 glycine + 810 H+ + 24 histidine + 22 isoleucine + 48 leucine + 49 lysine + 11 methionine + 21 phenylalanine + 809 Pi + 69 proline + 56 serine + 61 threonine + 19 tryptophan + 30 tyrosine + 48 valine  (lysosome)
   Genes: CTSA or CTSG or LGMN or CTSZ or CTSH or CTSC or CTSD or NAPSA or CTSL or CTSV or CTSK or CTSS or CTSB or TPP1 or CTSW or CTSF or CTSE or CTSO Closed in the default model.

20. MAR05277
   621 ATP + 1242 H2O + prothrombin -> 621 ADP + 42 alanine + 44 arginine + 25 asparagine + 35 aspartate + 26 cysteine + 51 glutamate + 26 glutamine + 49 glycine + 634 H+ + 13 histidine + 22 isoleucine + 51 leucine + 29 lysine + 9 methionine + 21 phenylalanine + 621 Pi + 33 proline + 38 serine + 36 threonine + 14 tryptophan + 21 tyrosine + 37 valine  (cytosol) Closed in the default model.

21. MAR05278
   621 ATP + 1242 H2O + prothrombin -> 621 ADP + 42 alanine + 44 arginine + 25 asparagine + 35 aspartate + 26 cysteine + 51 glutamate + 26 glutamine + 49 glycine + 634 H+ + 13 histidine + 22 isoleucine + 51 leucine + 29 lysine + 9 methionine + 21 phenylalanine + 621 Pi + 33 proline + 38 serine + 36 threonine + 14 tryptophan + 21 tyrosine + 37 valine  (lysosome)
   Genes: CTSA or CTSG or LGMN or CTSZ or CTSH or CTSC or CTSD or NAPSA or CTSL or CTSV or CTSK or CTSS or CTSB or TPP1 or CTSW or CTSF or CTSE or CTSO Closed in the default model.

22. MAR05279
   MAM00186c + 697 ATP + 1394 H2O -> 697 ADP + 61 alanine + 27 arginine + 34 asparagine + 45 aspartate + 40 cysteine + 42 glutamate + 17 glutamine + 52 glycine + 699 H+ + 19 histidine + 15 isoleucine + 65 leucine + 58 lysine + 10 methionine + 28 phenylalanine + 697 Pi + 32 proline + 41 serine + 30 threonine + 8 tryptophan + 26 tyrosine + 48 valine  (cytosol) Closed in the default model.

23. MAR05280
   MAM00186l + 697 ATP + 1394 H2O -> 697 ADP + 61 alanine + 27 arginine + 34 asparagine + 45 aspartate + 40 cysteine + 42 glutamate + 17 glutamine + 52 glycine + 699 H+ + 19 histidine + 15 isoleucine + 65 leucine + 58 lysine + 10 methionine + 28 phenylalanine + 697 Pi + 32 proline + 41 serine + 30 threonine + 8 tryptophan + 26 tyrosine + 48 valine  (lysosome)
   Genes: CTSA or CTSG or LGMN or CTSZ or CTSH or CTSC or CTSD or NAPSA or CTSL or CTSV or CTSK or CTSS or CTSB or TPP1 or CTSW or CTSF or CTSE or CTSO Closed in the default model.

24. MAR05281
   apoE + 316 ATP + 632 H2O -> 316 ADP + 39 alanine + 34 arginine + asparagine + 11 aspartate + 2 cysteine + 40 glutamate + 32 glutamine + 18 glycine + 320 H+ + 2 histidine + 2 isoleucine + 41 leucine + 13 lysine + 8 methionine + 4 phenylalanine + 316 Pi + 8 proline + 14 serine + 12 threonine + 8 tryptophan + 4 tyrosine + 24 valine  (cytosol) Closed in the default model.

25. MAR05282
   apoE + 316 ATP + 632 H2O -> 316 ADP + 39 alanine + 34 arginine + asparagine + 11 aspartate + 2 cysteine + 40 glutamate + 32 glutamine + 18 glycine + 320 H+ + 2 histidine + 2 isoleucine + 41 leucine + 13 lysine + 8 methionine + 4 phenylalanine + 316 Pi + 8 proline + 14 serine + 12 threonine + 8 tryptophan + 4 tyrosine + 24 valine  (lysosome)
   Genes: CTSA or CTSG or LGMN or CTSZ or CTSH or CTSC or CTSD or NAPSA or CTSL or CTSV or CTSK or CTSS or CTSB or TPP1 or CTSW or CTSF or CTSE or CTSO Closed in the default model.

26. MAR05283
   apoA1 + 266 ATP + 532 H2O -> 266 ADP + 23 alanine + 17 arginine + 5 asparagine + 16 aspartate + 30 glutamate + 19 glutamine + 11 glycine + 273 H+ + 6 histidine + 41 leucine + 22 lysine + 4 methionine + 8 phenylalanine + 266 Pi + 10 proline + 16 serine + 12 threonine + 5 tryptophan + 7 tyrosine + 15 valine  (cytosol) Closed in the default model.

27. MAR05284
   apoA1 + 266 ATP + 532 H2O -> 266 ADP + 23 alanine + 17 arginine + 5 asparagine + 16 aspartate + 30 glutamate + 19 glutamine + 11 glycine + 273 H+ + 6 histidine + 41 leucine + 22 lysine + 4 methionine + 8 phenylalanine + 266 Pi + 10 proline + 16 serine + 12 threonine + 5 tryptophan + 7 tyrosine + 15 valine  (lysosome)
   Genes: CTSA or CTSG or LGMN or CTSZ or CTSH or CTSC or CTSD or NAPSA or CTSL or CTSV or CTSK or CTSS or CTSB or TPP1 or CTSW or CTSF or CTSE or CTSO Closed in the default model.

28. MAR05285
   284 ATP + 568 H2O + STAR -> 284 ADP + 21 alanine + 20 arginine + 11 asparagine + 10 aspartate + 5 cysteine + 22 glutamate + 17 glutamine + 21 glycine + 277 H+ + 6 histidine + 10 isoleucine + 31 leucine + 19 lysine + 12 methionine + 6 phenylalanine + 284 Pi + 12 proline + 20 serine + 12 threonine + 5 tryptophan + 4 tyrosine + 21 valine  (lysosome)
   Genes: CTSA or CTSG or LGMN or CTSZ or CTSH or CTSC or CTSD or NAPSA or CTSL or CTSV or CTSK or CTSS or CTSB or TPP1 or CTSW or CTSF or CTSE or CTSO Closed in the default model.

29. MAR05286
   192 ATP + GM2A + 384 H2O -> 192 ADP + 10 alanine + 4 arginine + 3 asparagine + 9 aspartate + 8 cysteine + 11 glutamate + 4 glutamine + 13 glycine + 197 H+ + 3 histidine + 12 isoleucine + 28 leucine + 11 lysine + 4 methionine + 5 phenylalanine + 192 Pi + 19 proline + 20 serine + 10 threonine + 3 tryptophan + 4 tyrosine + 12 valine  (lysosome)
   Genes: CTSA or CTSG or LGMN or CTSZ or CTSH or CTSC or CTSD or NAPSA or CTSL or CTSV or CTSK or CTSS or CTSB or TPP1 or CTSW or CTSF or CTSE or CTSO Closed in the default model.

30. MAR05287
   apocytochrome-C + 324 ATP + 648 H2O -> 324 ADP + 38 alanine + 23 arginine + 5 asparagine + 14 aspartate + 6 cysteine + 15 glutamate + 7 glutamine + 28 glycine + 316 H+ + 10 histidine + 6 isoleucine + 37 leucine + 14 lysine + 14 methionine + 10 phenylalanine + 324 Pi + 26 proline + 25 serine + 10 threonine + 3 tryptophan + 14 tyrosine + 20 valine  (lysosome)
   Genes: CTSA or CTSG or LGMN or CTSZ or CTSH or CTSC or CTSD or NAPSA or CTSL or CTSV or CTSK or CTSS or CTSB or TPP1 or CTSW or CTSF or CTSE or CTSO Closed in the default model.

31. MAR05288, EC 4.2.1.134
   349 ATP + glycogenin + 698 H2O -> 349 ADP + 22 alanine + 12 arginine + 12 asparagine + 26 aspartate + 6 cysteine + 15 glutamate + 14 glutamine + 18 glycine + 360 H+ + 9 histidine + 12 isoleucine + 39 leucine + 18 lysine + 8 methionine + 20 phenylalanine + 349 Pi + 15 proline + 31 serine + 25 threonine + 7 tryptophan + 13 tyrosine + 28 valine  (cytosol)
   Genes: HACD1 or HACD2
   Evidence: PMID 10395894, 10721716, 15489334, 8602861, 8661012 Closed in the default model.

32. MAR05290
   apoB48 + 4562 ATP + 9124 H2O -> 4562 ADP + 276 alanine + 150 arginine + 245 asparagine + 234 aspartate + 24 cysteine + 297 glutamate + 231 glutamine + 207 glycine + 4587 H+ + 114 histidine + 287 isoleucine + 536 leucine + 356 lysine + 79 methionine + 224 phenylalanine + 4562 Pi + 171 proline + 393 serine + 299 threonine + 37 tryptophan + 153 tyrosine + 250 valine  (lysosome)
   Genes: CTSA or CTSG or LGMN or CTSZ or CTSH or CTSC or CTSD or NAPSA or CTSL or CTSV or CTSK or CTSS or CTSB or TPP1 or CTSW or CTSF or CTSE or CTSO Closed in the default model.

33. MAR05291
   474 ATP + 948 H2O + LPL -> 474 ADP + 34 alanine + 22 arginine + 20 asparagine + 22 aspartate + 10 cysteine + 31 glutamate + 13 glutamine + 32 glycine + 470 H+ + 16 histidine + 25 isoleucine + 38 leucine + 35 lysine + 7 methionine + 21 phenylalanine + 474 Pi + 20 proline + 43 serine + 25 threonine + 9 tryptophan + 17 tyrosine + 35 valine  (lysosome) Closed in the default model.

34. MAR09817
   104 ATP + 208 H2O + thioredoxin -> 104 ADP + 8 alanine + 3 asparagine + 7 aspartate + 5 cysteine + 10 glutamate + 5 glutamine + 5 glycine + 109 H+ + histidine + 4 isoleucine + 6 leucine + 12 lysine + 3 methionine + 9 phenylalanine + 104 Pi + 3 proline + 7 serine + 4 threonine + tryptophan + tyrosine + 11 valine  (cytosol) Closed in the default model.

35. MAR09818
   165 ATP + 330 H2O + mitothioredoxin -> 165 ADP + 11 alanine + 9 arginine + 4 asparagine + 12 aspartate + 3 cysteine + 6 glutamate + 10 glutamine + 10 glycine + 163 H+ + 3 histidine + 9 isoleucine + 15 leucine + 11 lysine + 4 methionine + 6 phenylalanine + 165 Pi + 12 proline + 8 serine + 12 threonine + 2 tryptophan + 2 tyrosine + 17 valine  (cytosol) Closed in the default model.

Genes: ALB, CTSA, CTSG, LGMN, CTSZ, CTSH, CTSC, CTSD, NAPSA, CTSL, CTSV, CTSK, CTSS, CTSB, TPP1, CTSW, CTSF, CTSE, CTSO, HACD1, HACD2